One subsystem of 119857.297 (emmamglass/PATHGENN), a genome-scale metabolic model of Francisella tularensis subsp. holarctica: 3 reactions and 4 genes.
The model file names no subsystems; reactions are grouped by the subsystem or pathway that their identifiers have in BiGG, VMH, KEGG or MetaCyc, so a group may be only a fragment of its pathway.
Gene identifiers with a prefix, such as gms:SOIL9_38760, appear to be sequence matches in KEGG and can belong to other species.

1. 4-fluoromuconolactone lyase (decyclizing), EC 5.5.1.1
   4-Fluoromuconolactone -> 3-Fluoro-cis,cis-muconate + H+  (cytosol)
   Genes: gms:SOIL9_38760 or rgi:RGI145_20855

2. 5-fluoromuconolactone lactonohydrolase, EC 3.1.1.45
   5-Fluoromuconolactone + H2O <-> F- + 2 H+ + Maleylacetate  (cytosol)
   Genes: aba:Acid345_2787 or xba:C7S18_18470

3. 4-fluoromuconolactone lactonohydrolase, EC 3.1.1.45
   H2O + 4-Fluoromuconolactone <-> 2 H+ + F- + Maleylacetate  (cytosol)
   Genes: aba:Acid345_2787 or xba:C7S18_18470

Genes: gms:SOIL9_38760, rgi:RGI145_20855, aba:Acid345_2787, xba:C7S18_18470

Subsystem: Fluorobenzoate degradation